HOP62 (SysBioChalmers/EnzymeConstrained_humanModels): Drug metabolism
Organism: Homo sapiens
79 reactions and 23 genes.

1. demethylation of 31-O-desmethyl tacrolimus to 15, 31-O-Didesmethyl-tacrolimus in hepatocytes
   H+ + SAH + 31-DMT or M-II, 31-O-desmethyl tacrolimus -> SAM + 15,31-O-Didesmethyl-tacrolimus  (endoplasmic reticulum)
   Evidence: PMID 12190331, 7536652, 17965516

2. beta oxidation of 3-S-hydroxy-pravastatin-CoA to tatranor-CoA derivative in hepatocytes, mitochondria, EC 1.3.99.-, 4.2.1.17, 1.1.1.211, 2.3.1.16
   2 CoA + 2 FAD + 2 H2O + 2 NAD+ + 3'-S-hydroxy-pravastatin-CoA -> 2 acetyl-CoA + 2 FADH2 + 2 H+ + 2 NADH + O2 + 3'-S-hydroxy-pravastatin-tetranor-CoA  (mitochondria)
   Genes: ACADVL or HADHA or HADHB
   Evidence: PMID 1680649

3. efflux of 3-S-hydroxy-pravastatin into bile
   ATP [cytosol] + H2O [cytosol] + 3'-S-hydroxy-pravastatin [cytosol] -> ADP [cytosol] + H+ [cytosol] + Pi [cytosol] + 3'-S-hydroxy-pravastatin [extracellular]
   Genes: ABCC2 or ABCG2
   Evidence: PMID 16714062, 17177112

4. 3-hydroxy pravastatin exit into portal blood
   3'-S-hydroxy-pravastatin [cytosol] <-> 3'-S-hydroxy-pravastatin [extracellular]
   Evidence: PMID 11192473

5. efflux of 3-alpha-iso-pravastatin into bile
   ATP [cytosol] + H2O [cytosol] + 3-alpha-iso-pravastatin [cytosol] -> ADP [cytosol] + H+ [cytosol] + Pi [cytosol] + 3-alpha-iso-pravastatin [extracellular]
   Genes: ABCC2 or ABCG2
   Evidence: PMID 16714062, 17177112

6. 3-alpha-iso-pravastatin exit into portal blood
   3-alpha-iso-pravastatin [cytosol] <-> 3-alpha-iso-pravastatin [extracellular]
   Evidence: PMID 11192473

7. efflux of 3-keto-5,6,-dihydroxy-pravastatin into bile
   ATP [cytosol] + H2O [cytosol] + 3-keto-5,6,-dihydroxy-pravastatin [cytosol] -> ADP [cytosol] + H+ [cytosol] + Pi [cytosol] + 3-keto-5,6,-dihydroxy-pravastatin [extracellular]
   Genes: ABCC2 or ABCG2
   Evidence: PMID 16714062, 17177112

8. exit of 3-keto-5,6,-dihydroxy-pravastatin into hepatic vein
   3-keto-5,6,-dihydroxy-pravastatin [cytosol] <-> 3-keto-5,6,-dihydroxy-pravastatin [extracellular]
   Evidence: PMID 1680649, 11192473, 9804052, 16714062, 18563955

9. efflux of 5,6-epoxy-3-alpha-iso-pravastatin into bile
   ATP [cytosol] + H2O [cytosol] + 5,6-epoxy-3-alpha-iso-pravastatin [cytosol] -> ADP [cytosol] + H+ [cytosol] + Pi [cytosol] + 5,6-epoxy-3-alpha-iso-pravastatin [extracellular]
   Genes: ABCC2 or ABCG2
   Evidence: PMID 16714062, 17177112

10. exit of 5,6-epoxy-3-alpha-iso-pravastatin into hepatic vein
   5,6-epoxy-3-alpha-iso-pravastatin [cytosol] <-> 5,6-epoxy-3-alpha-iso-pravastatin [extracellular]
   Evidence: PMID 1680649, 11192473, 9804052, 16714062, 18563955

11. efflux of 6-epipravastatin into bile
   ATP [cytosol] + H2O [cytosol] + 6-epipravastatin [cytosol] -> ADP [cytosol] + H+ [cytosol] + Pi [cytosol] + 6-epipravastatin [extracellular]
   Genes: ABCC2 or ABCG2
   Evidence: PMID 16714062, 17177112

12. 6-epi-pravastatin exit into portal blood
   6-epipravastatin [cytosol] <-> 6-epipravastatin [extracellular]
   Evidence: PMID 11192473

13. efflux of 7-hydroxy-3-alpha-iso-pravastatin into bile
   ATP [cytosol] + H2O [cytosol] + 7-hydroxy-3-alpha-iso-pravastatin [cytosol] -> ADP [cytosol] + H+ [cytosol] + Pi [cytosol] + 7-hydroxy-3-alpha-iso-pravastatin [extracellular]
   Genes: ABCC2 or ABCG2
   Evidence: PMID 16714062, 17177112

14. exit of 7-hydroxy-3-alpha-iso-pravastatin into hepatic vein
   7-hydroxy-3-alpha-iso-pravastatin [cytosol] <-> 7-hydroxy-3-alpha-iso-pravastatin [extracellular]
   Evidence: PMID 1680649, 11192473, 9804052, 16714062, 18563955

15. uptake of allopurinol by the enterocytes
   H+ [extracellular] + allopurinol [extracellular] -> H+ [cytosol] + allopurinol [cytosol]
   Genes: SLC28A3
   Evidence: PMID 17655371

16. oxidation of allopurinol to oxypurinol in hepatocytes, EC 1.17.3.2, 1.2.3.1
   H2O + O2 + allopurinol -> H2O2 + oxypurinol  (cytosol)
   Genes: AOX1
   Evidence: PMID 17655371

17. uptake of acetaminophen by the hepatocytes
   ATP [cytosol] + H2O [cytosol] + acetaminophen/paracetamol [extracellular] -> ADP [cytosol] + H+ [cytosol] + Pi [cytosol] + acetaminophen/paracetamol [cytosol]
   Genes: ABCC3

18. sulphation of acetaminophen in hepatocytes, EC 2.8.2.1
   PAPS + acetaminophen/paracetamol -> H+ + PAP + sulphate-conjugate-acetaminophen  (cytosol)
   Genes: SULT1A1
   Evidence: PMID 2088871, 11535246, 9194521, 11215692

19. efflux of acetaminophen-sulphate into hepatic vein
   ATP [cytosol] + H2O [cytosol] + sulphate-conjugate-acetaminophen [cytosol] -> ADP [cytosol] + H+ [cytosol] + Pi [cytosol] + sulphate-conjugate-acetaminophen [extracellular]
   Genes: ABCC3 or ABCC4
   Evidence: PMID 17640958

20. ACMPitr
   acetaminophen/paracetamol [cytosol] <-> acetaminophen/paracetamol [endoplasmic reticulum]

21. glucuronidation of acetaminophen in hepatocytes, EC 2.4.1.17
   UDP-glucuronate + acetaminophen/paracetamol -> H+ + UDP + Acetaminophen glucuronide  (endoplasmic reticulum)
   Genes: UGT1A6 or UGT1A1
   Evidence: PMID 11714888, 11215692

22. uptake of atorvastatin by enterocytes by MCT1
   H+ [extracellular] + atorvastatin-acid [extracellular] <-> H+ [cytosol] + atorvastatin-acid [cytosol]
   Genes: SLC16A1
   Evidence: PMID 10751037, 14695265, 9639576

23. ATVACIDitr
   atorvastatin-acid [cytosol] <-> atorvastatin-acid [endoplasmic reticulum]

24. glucuronidation of atorvastatin to atorvastatin acyl glucuronide (G2) in hepatocytes, EC 2.4.1.17
   UDP-glucuronate + atorvastatin-acid -> UDP + atorvastatin-acyl-glucuronide / G2  (endoplasmic reticulum)
   Genes: UGT1A1
   Evidence: PMID 17470524

25. spontaneous conversion of glucuronide (G2) to lactone form of atorvastatin
   atorvastatin-acyl-glucuronide / G2 -> glucuronate + atorvastatin-lactone  (endoplasmic reticulum)
   Evidence: PMID 17470524

26. glucuronidation of atorvastatin lactone to atorvastain lactone ether glucuronide (G3) in hepatocytes, EC 2.4.1.17
   UDP-glucuronate + atorvastatin-lactone -> H+ + UDP + atorvastatin-lactone-ether-glucuronide / G3  (endoplasmic reticulum)
   Genes: UGT1A1
   Evidence: PMID 17470524

27. exit of cerivastatin-M1 into hepatic vein
   cerivastatin-M1 [cytosol] <-> cerivastatin-M1 [extracellular]
   Evidence: PMID 10976657

28. efflux of cerivastatin-M1 into bile
   ATP [cytosol] + H2O [cytosol] + cerivastatin-M1 [cytosol] -> ADP [cytosol] + H+ [cytosol] + Pi [cytosol] + cerivastatin-M1 [extracellular]
   Genes: ABCG2

29. efflux of cerivastatin-M23 into bile
   ATP [cytosol] + H2O [cytosol] + cerivastatin-M23 [cytosol] -> ADP [cytosol] + H+ [cytosol] + Pi [cytosol] + cerivastatin-M23 [extracellular]
   Genes: ABCG2

30. exit of cerivastatin-M23 into hepatic vein
   cerivastatin-M23 [cytosol] <-> cerivastatin-M23 [extracellular]
   Evidence: PMID 10976657

31. efflux of cerivastatin-M24 into bile
   ATP [cytosol] + H2O [cytosol] + cerivastatin-M24 [cytosol] -> ADP [cytosol] + H+ [cytosol] + Pi [cytosol] + cerivastatin-M24 [extracellular]
   Genes: ABCG2

32. exit of cerivastatin-M24 into hepatic vein
   cerivastatin-M24 [cytosol] <-> cerivastatin-M24 [extracellular]
   Evidence: PMID 10976657

33. efflux of desacyl dehydro-pravastatin into bile
   ATP [cytosol] + H2O [cytosol] + desacyl dehydro-pravastatin [cytosol] -> ADP [cytosol] + H+ [cytosol] + Pi [cytosol] + desacyl dehydro-pravastatin [extracellular]
   Genes: ABCC2 or ABCG2
   Evidence: PMID 16714062, 17177112

34. exit of desacyl dehydro-pravastatin into hepatic vein
   desacyl dehydro-pravastatin [cytosol] <-> desacyl dehydro-pravastatin [extracellular]
   Evidence: PMID 1680649, 11192473, 9804052, 16714062, 18563955

35. efflux of fluvastatin from enterocytes into portal blood
   fluvastatin [cytosol] <-> fluvastatin [extracellular]
   Evidence: PMID 11368292

36. passive diffusion of ibuprofen_R
   ibuprofen-R [extracellular] <-> ibuprofen-R [cytosol]
   Evidence: PMID 20726987

37. thioesterification of ibuprofen_R in hepatocytes, EC 6.2.1.3
   ATP + CoA + ibuprofen-R -> AMP + PPi + ibuprofen-CoA-R form  (cytosol)
   Genes: ACSL1
   Evidence: PMID 10725307, 1859831, 8381432, 18988084

38. chiral conversion of R to S form of iburpofen in hepatocytes, EC 5.1.99.4
   ibuprofen-CoA-R form <-> ibuprofen-CoA-S form  (cytosol)
   Genes: AMACR
   Evidence: PMID 8381432, 19949916

39. hydrolysis of ibuprofen-CoA in hepatocytes, EC 3.1.2.2, 3.1.2.27, 3.1.2.-
   H2O + ibuprofen-CoA-S form -> CoA + H+ + ibuprofen-S  (cytosol)
   Genes: ACOT8 or ACOT2 or ACOT4
   Evidence: PMID 9299485

40. uptake of losartan via diffusion into enterocytes
   Losartan [extracellular] <-> Losartan [cytosol]
   Evidence: PMID 10725273, 18824524

41. LSTNitr
   Losartan [cytosol] <-> Losartan [endoplasmic reticulum]

42. glucuronidation of losartan to losartan-M7/Losartan-N2-glucuronide in hepatocytes, EC 2.4.1.17
   UDP-glucuronate + Losartan -> UDP + Losartan-N2-glucuronide / Losartan-M7  (endoplasmic reticulum)
   Genes: UGT1A1
   Evidence: PMID 16029066, 1352222, 18378273

43. efflux of pitavastatin by BCRP from the enterocytes into lumen
   ATP [cytosol] + H2O [cytosol] + pitavastatin [cytosol] -> ADP [cytosol] + H+ [cytosol] + Pi [cytosol] + pitavastatin [extracellular]
   Genes: ABCG2
   Evidence: PMID 23140240

44. efflux of pitavastatin from enterocytes into portal blood
   pitavastatin [cytosol] <-> pitavastatin [extracellular]
   Evidence: PMID 17721009, 17657716, 17086094

45. pravastatin efflux into lumen for excretion into feces
   ATP [cytosol] + H2O [cytosol] + pravastatin [cytosol] -> ADP [cytosol] + H+ [cytosol] + Pi [cytosol] + pravastatin [extracellular]
   Genes: ABCC2 or ABCG2
   Evidence: PMID 17177112

46. pravastatin exit into portal blood
   pravastatin [cytosol] <-> pravastatin [extracellular]
   Evidence: PMID 11192473

47. efflux of pravastatin glucuronide into bile
   ATP [cytosol] + H2O [cytosol] + pravastatin glucuronide [cytosol] -> ADP [cytosol] + H+ [cytosol] + Pi [cytosol] + pravastatin glucuronide [extracellular]
   Genes: ABCC2 or ABCG2
   Evidence: PMID 16714062, 17177112

48. exit of pravastatin glucuronide into hepatic vein
   pravastatin glucuronide [cytosol] <-> pravastatin glucuronide [extracellular]
   Evidence: PMID 1680649, 11192473, 9804052, 16714062, 18563955

49. efflux of rosuvastatin by BCRP from the enterocytes into lumen
   ATP [cytosol] + H2O [cytosol] + rosuvastatin [cytosol] -> ADP [cytosol] + H+ [cytosol] + Pi [cytosol] + rosuvastatin [extracellular]
   Genes: ABCG2
   Evidence: PMID 23140240

50. exit of rosuvastatin into hepatic vein
   rosuvastatin [cytosol] <-> rosuvastatin [extracellular]
   Evidence: PMID 11256847, 14693307

51. efflux of triol metabolite of pravastatin into bile
   ATP [cytosol] + H2O [cytosol] + triol metabolite of pravastatin [cytosol] -> ADP [cytosol] + H+ [cytosol] + Pi [cytosol] + triol metabolite of pravastatin [extracellular]
   Genes: ABCC2 or ABCG2
   Evidence: PMID 16714062, 17177112

52. exit of triol metabolite of pravastatin into hepatic vein
   triol metabolite of pravastatin [cytosol] <-> triol metabolite of pravastatin [extracellular]
   Evidence: PMID 1680649, 11192473, 9804052, 16714062, 18563955

53. 3HPVSCOAitm
   3'-S-hydroxy-pravastatin-CoA [mitochondria] <-> 3'-S-hydroxy-pravastatin-CoA [cytosol]

54. 3HPVSCOAitx
   3'-S-hydroxy-pravastatin-CoA [cytosol] <-> 3'-S-hydroxy-pravastatin-CoA [peroxisome]

55. beta oxidation of 3-S-hydroxy-pravastatin-CoA to tetranor-CoA in hepatocytes, peroxisomes, EC 1.3.3.6, 4.2.1.17, 1.1.1.35, 2.3.1.16
   2 CoA + 2 H2O + 2 NAD+ + O2 + 3'-S-hydroxy-pravastatin-CoA -> 2 acetyl-CoA + 2 H+ + 2 H2O2 + 2 NADH + 3'-S-hydroxy-pravastatin-tetranor-CoA  (peroxisome)
   Genes: ACAA1 or EHHADH or HSD17B4 or ACOX1
   Evidence: PMID 1680649

56. FVSitx
   fluvastatin [cytosol] <-> fluvastatin [peroxisome]

57. formation of deoxy-fluvastatin-dinor, EC 1.3.3.6, 4.2.1.17, 1.1.1.35, 2.3.1.16
   CoA + H2O + NAD+ + fluvastatin -> acetyl-CoA + H+ + H2O2 + NADH + deoxy-fluvastatin-dinor  (peroxisome)
   Genes: ACAA1 or EHHADH or HSD17B4 or ACOX1
   Evidence: PMID 9804052, 8104114

58. 3HPVSCOAhc
   ATP + CoA + 3'-S-hydroxy-pravastatin -> AMP + PPi + 3'-S-hydroxy-pravastatin-CoA  (cytosol)

59. FVSCOAhc
   ATP + CoA + fluvastatin -> AMP + PPi + fluvastatin-CoA form  (cytosol)

60. FVSCOAitx
   fluvastatin-CoA form [cytosol] <-> fluvastatin-CoA form [peroxisome]

61. beta oxidation (4 cycles) & CYP oxidation of fluvastatin-CoA to des-isoproylpropionic-acid-fluvastatin-CoA in hepatocytes, EC 1.3.3.6, 4.2.1.17, 1.1.1.35, 2.3.1.16, 1.14.13.-
   4 CoA + 2 H2O + 4 NAD+ + NADPH + 2 O2 + fluvastatin-CoA form -> 4 acetyl-CoA + 3 H+ + 2 H2O2 + 4 NADH + NADP+ + des-isoproylpropionic-acid-fluvastatin-CoA  (peroxisome)
   Genes: ACAA1 or EHHADH or HSD17B4 or ACOX1
   Evidence: PMID 9804052, 8104114

62. 31DMTitr
   31-DMT or M-II, 31-O-desmethyl tacrolimus [endoplasmic reticulum] <-> 31-DMT or M-II, 31-O-desmethyl tacrolimus [cytosol]

63. exit of 31-O-desmethyl tacrolimus into portal blood
   31-DMT or M-II, 31-O-desmethyl tacrolimus [cytosol] <-> 31-DMT or M-II, 31-O-desmethyl tacrolimus [extracellular]
   Evidence: PMID 12676880, 8732283

64. PTVSTitr
   pitavastatin [cytosol] <-> pitavastatin [endoplasmic reticulum]

65. glucuronidation of pitavastatin in hepatocytes, EC 2.4.1.17
   2 UDP-glucuronate + pitavastatin -> 2 UDP + pitavastatin-glucuronide  (endoplasmic reticulum)
   Genes: UGT1A6 or UGT1A1
   Evidence: PMID 12519692, 15801541, 11950779

66. efflux of acetaminophen-glutathione-conjugate from enterocytes into portal blood
   ATP [cytosol] + H2O [cytosol] + acetaminophen-glutathione-conjugate [cytosol] -> ADP [cytosol] + H+ [cytosol] + Pi [cytosol] + acetaminophen-glutathione-conjugate [extracellular]
   Genes: ABCC3

67. uptake of acetaminophen-glutathione-conjugate by the hepatocytes
   ATP [cytosol] + H2O [cytosol] + acetaminophen-glutathione-conjugate [extracellular] -> ADP [cytosol] + H+ [cytosol] + Pi [cytosol] + acetaminophen-glutathione-conjugate [cytosol]
   Genes: ABCC3

68. efflux of acetaminophen-glucuronide-conjugate from enterocytes into portal blood
   ATP [cytosol] + H2O [cytosol] + Acetaminophen glucuronide [cytosol] -> ADP [cytosol] + H+ [cytosol] + Pi [cytosol] + Acetaminophen glucuronide [extracellular]
   Genes: ABCC3

69. uptake of acetaminophen-glucuronide-conjugate by the hepatocytes
   ATP [cytosol] + H2O [cytosol] + Acetaminophen glucuronide [extracellular] -> ADP [cytosol] + H+ [cytosol] + Pi [cytosol] + Acetaminophen glucuronide [cytosol]
   Genes: ABCC3

70. efflux of cerivastatin by P-gp or BCRP from the enterocytes into lumen, EC 3.6.3.44
   ATP [cytosol] + H2O [cytosol] + cerivastatin [cytosol] -> ADP [cytosol] + H+ [cytosol] + Pi [cytosol] + cerivastatin [extracellular]
   Genes: ABCG2
   Evidence: PMID 20103563

71. cerivastatin uptake by enterocytes
   cerivastatin [extracellular] <-> cerivastatin [cytosol]
   Evidence: PMID 10976657

72. beta-glucuronidase of cerivastatin-M1-glucuronide to M1 form, EC 3.2.1.31
   H2O + cerivastatin-M1-glucuronide -> glucuronate + cerivastatin-M1  (endoplasmic reticulum)
   Genes: GUSB
   Evidence: PMID 9172950, 11950779, 15801541

73. glucuronidation of cerivastatin-M1, EC 2.4.1.17
   UDP-glucuronate + cerivastatin-M1 -> H+ + UDP + cerivastatin-M1-glucuronide  (endoplasmic reticulum)
   Genes: UGT1A1
   Evidence: PMID 9172950, 11950779, 15801541

74. beta-glucuronidase of cerivastatin-M23-glucuronide to M23 form, EC 3.2.1.31
   H2O + cerivastatin-M23-glucuronide -> glucuronate + cerivastatin-M23  (endoplasmic reticulum)
   Genes: GUSB
   Evidence: PMID 9172950, 11950779, 15801541

75. glucuronidation of cerivastatin-M23, EC 2.4.1.17
   UDP-glucuronate + cerivastatin-M23 -> H+ + UDP + cerivastatin-M23-glucuronide  (endoplasmic reticulum)
   Genes: UGT1A1
   Evidence: PMID 9172950, 11950779, 15801541

76. efflux of acetaminophen-mercapturate-conjugate from enterocytes into portal blood
   ATP [cytosol] + H2O [cytosol] + acetaminophen-mercapturate-conjugate/N-acetyl-cysteine-acetaminophen [cytosol] -> ADP [cytosol] + H+ [cytosol] + Pi [cytosol] + acetaminophen-mercapturate-conjugate/N-acetyl-cysteine-acetaminophen [extracellular]
   Genes: ABCC3

77. uptake of acetaminophen-mercapturate-conjugate by the hepatocytes
   ATP [cytosol] + H2O [cytosol] + acetaminophen-mercapturate-conjugate/N-acetyl-cysteine-acetaminophen [extracellular] -> ADP [cytosol] + H+ [cytosol] + Pi [cytosol] + acetaminophen-mercapturate-conjugate/N-acetyl-cysteine-acetaminophen [cytosol]
   Genes: ABCC3

78. beta-glucuronidation of simvastatin-acyl-glucuronide to simvastatin dihydroxy acid form, EC 3.2.1.31
   H2O + simvastatin-acyl-glucuronide -> glucuronate + H+ + simvastatin dihydroxy acid form  (endoplasmic reticulum)
   Genes: GUSB
   Evidence: PMID 11950779

79. glucuronidation of the open acid form of simvastatin, EC 2.4.1.17
   UDP-glucuronate + simvastatin dihydroxy acid form -> UDP + simvastatin-acyl-glucuronide  (endoplasmic reticulum)
   Genes: UGT1A1
   Evidence: PMID 11950779

Genes: ACADVL, HADHA, HADHB, ACAA1, EHHADH, HSD17B4, ACOX1, ABCC2, ABCG2, SLC28A3, UGT1A6, UGT1A1, ABCC3, SULT1A1, AOX1, SLC16A1, GUSB, ACSL1, AMACR, ACOT8, ACOT2, ACOT4, ABCC4